Aromatic Compounds Degradation, B Ketoadipate pathway in Streptomyces coelicolor A3(2)
Subsystem of iKS1317_legacy (sulheim/iKS1317), a genome-scale metabolic model of Streptomyces coelicolor A3(2). It holds 4 reactions and 7 genes.
The model file names no subsystems; reactions are grouped by the subsystem or pathway that their identifiers have in BiGG, VMH, KEGG or MetaCyc, so a group may be only a fragment of its pathway.

- 5-Oxo-4,5-dihydrofuran-2-acetate + H2O → 3-Oxoadipate + H+ in the cytoplasm. 3-oxoadipate enol-lactone hydrolase (EC 3.1.1.24), encoded by SCO6339 or SCO6697.
- 3-Oxoadipate + Succinyl-CoA → 3-Oxoadipyl-CoA + Succinate in the cytoplasm. 3-oxoadipate CoA-transferase (EC 2.8.3.6), encoded by SCO6702 and SCO6703.
- Vanillate + H+ + O2 + NADH → 3,4-Dihydroxybenzoate + NAD+ + H2O + Formaldehyde in the cytoplasm. vanillate:oxygen oxidoreductase (demethylating) (EC 1.14.13.82), encoded by SCO6680.
- O2 + 3,4-Dihydroxybenzoate → 2 H+ + cis,cis-Butadiene-1,2,4-tricarboxylate in the cytoplasm. protocatechuate 3,4-dioxygenase (EC 1.13.11.3), encoded by SCO6699 and SCO6700.

Genes: SCO6702, SCO6703, SCO6339, SCO6697, SCO6699, SCO6700, SCO6680